AGORA 1.03 Schlesneria paludicola DSM 18645: Nucleotide interconversion
Organism: Schlesneria paludicola DSM 18645
62 reactions and 35 genes.

- AMP + ATP <-> 2 ADP in the cytosol. Adenylate Kinase (EC 2.7.4.3), encoded by 1123242.3.peg.4393 or 1123242.3.peg.7383.
- AMP + GTP <-> ADP + GDP in the cytosol. Adentylate Kinase (GTP) (EC 2.7.4.10, 2.7.4.4), encoded by 1123242.3.peg.4393 or 1123242.3.peg.7383.
- ATP -> 3,5-cyclic AMP(1-) + Diphosphate in the cytosol. Adenylate Cyclase (EC 4.6.1.1), encoded by (g.24393.CDS.3955 or g.24393.CDS.7998) or (g.24393.CDS.3955 or g.24393.CDS.7998).
- ADPribose + H2O -> AMP + 2 H+ + alpha-D-Ribose 5-phosphate in the cytosol. ADPribose Diphosphatase (EC 3.6.1.13), encoded by g.24393.CDS.649.
- Adenylylselenate + ATP -> 3-Phosphoadenylylselenate + ADP + H+ in the cytosol. Adenylyl-Selenate Kinase (EC 2.7.1.25), encoded by 1123242.3.peg.1655.
- L-aspartate(1-) + GTP + IMP -> N6-(1,2-Dicarboxyethyl)-AMP + GDP + 2 H+ + phosphate in the cytosol. Adenylosuccinate Synthase (EC 6.3.4.4), encoded by 1123242.3.peg.8353.
- H2O + adenosine 3,5-bismonophosphate(4-) -> AMP + phosphate in the cytosol. 3, 5-Bisphosphate Nucleotidase (EC 3.1.3.7, 3.1.3.97), encoded by unknown gene.
- ATP + CMP <-> ADP + CDP in the cytosol. Cytidylate Kinase (CMP) (EC 2.7.4.14, 2.7.4.25), encoded by g.24393.CDS.6400 or g.24393.CDS.2065.
- AMP + CTP <-> ADP + CDP in the cytosol. adenylate kinase (CTP), encoded by 1123242.3.peg.4393 or 1123242.3.peg.7383.
- ATP + CDP <-> ADP + CTP in the cytosol. Nucleoside-Diphosphate Kinase (ATP:CDP) (EC 2.7.4.6), encoded by g.24393.CDS.1304.
- CTP + H2O + H+ -> Ammonium + UTP in the cytosol. dCTP deaminase (EC 3.5.4.13), encoded by g.24393.CDS.4748.
- ATP + Ammonium + UTP -> ADP + CTP + 2 H+ + phosphate in the cytosol. CTP Synthase (NH3) (EC 6.3.4.2), encoded by g.24393.CDS.8273 or g.24393.CDS.8491.
- ATP + UDP <-> ADP + UTP in the cytosol. Nucleoside-Diphosphate Kinase (ATP:UDP) (EC 2.7.4.6), encoded by 1123242.3.peg.1788.
- AMP + UTP <-> ADP + UDP in the cytosol. Uridine triphosphate:AMP phosphotransferase, encoded by 1123242.3.peg.4393 or 1123242.3.peg.7383.
- CDP + Reduced thioredoxin -> dCDP + H2O + Oxidized thioredoxin in the cytosol. Ribonucleoside-Diphosphate Reductase (CDP) (EC 1.17.4.1), encoded by g.24393.CDS.5578 or g.24393.CDS.5048.
- AMP + dCTP <-> ADP + dCDP in the cytosol. adenylate kinase (dCTP), encoded by 1123242.3.peg.4393 or 1123242.3.peg.7383.
- ATP + dCMP <-> ADP + dCDP in the cytosol. Cytidylate Kinase (dCMP) (EC 2.7.4.13, 2.7.4.14, 2.7.4.25), encoded by g.24393.CDS.2065 or g.24393.CDS.6400.
- ATP + dCDP <-> ADP + dCTP in the cytosol. Nucleoside-Diphosphate Kinase (ATP:dCDP) (EC 2.7.4.6), encoded by g.24393.CDS.1304.
- dCTP + H2O + H+ -> dUTP + Ammonium in the cytosol. dCTP deaminase (EC 3.5.4.13), encoded by g.24393.CDS.4748.
- AMP + dUTP <-> ADP + dUDP in the cytosol. adenylate kinase (dUTP), encoded by 1123242.3.peg.4393 or 1123242.3.peg.7383.
- ATP + dUDP <-> ADP + dUTP in the cytosol. Nucleoside-Diphosphate Kinase (ATP:dUDP) (EC 2.7.4.6), encoded by g.24393.CDS.1304.
- ATP + dUMP <-> ADP + dUDP in the cytosol. ATP:dUMP Phosphotransferase, encoded by g.24393.CDS.4148 or g.24393.CDS.3946.
- Deoxyuridine + phosphate <-> 2-Deoxy-D-ribose 1-phosphate + uracil in the cytosol. Deoxyuridine Phosphorylase (EC 2.4.2.1, 2.4.2.2, 2.4.2.3), encoded by g.24393.CDS.2391.
- H2O + IMP + NAD+ -> H+ + NADH + Xanthosine 5-phosphate in the cytosol. IMP Dehydrogenase (EC 1.1.1.205), encoded by 1123242.3.peg.3867.
- ATP + L-glutamine + H2O + Xanthosine 5-phosphate -> AMP + L-glutamate(1-) + GMP + 2 H+ + Diphosphate in the cytosol. GMP Synthase (EC 6.3.5.2), encoded by 1123242.3.peg.6055 or 1123242.3.peg.6220.
- ATP + GMP <-> ADP + GDP in the cytosol. Guanylate Kinase (GMP:ATP) (EC 2.7.4.8), encoded by g.24393.CDS.3946 or g.24393.CDS.3946.
- dATP + GMP <-> dADP + GDP in the cytosol. guanylate kinase (GMPdATP) (EC 2.7.4.8), encoded by g.24393.CDS.3946.
- AMP + dATP <-> ADP + dADP in the cytosol. adenylate kinase (dATP), encoded by 1123242.3.peg.4393 or 1123242.3.peg.7383.
- ATP + dADP <-> ADP + dATP in the cytosol. Nucleoside-Diphosphate Kinase (ATP:dADP) (EC 2.7.4.6), encoded by g.24393.CDS.1304.
- ATP + dAMP(2-) <-> ADP + dADP in the cytosol. ATP:AMP Phosphotransferase Ec:2.7.4.11, encoded by g.24393.CDS.4270 or g.24393.CDS.7379.
- GMP + H2O -> Guanosine + phosphate in the cytosol. 5-Nucleotidase (GMP) (EC 3.1.3.5), no gene assigned.
- Guanosine + H2O -> Guanine + D-ribose in the cytosol. Guanosine ribohydrolase (EC 3.2.2.1, 3.2.2.8), encoded by g.24393.CDS.3518 or g.24393.CDS.1012.
- Guanosine + H2O + H+ <-> Ammonium + xanthosine in the cytosol. Guanosine Aminohydrolase (EC 3.5.4.15), encoded by g.24393.CDS.387.
- phosphate + xanthosine <-> alpha-D-Ribose 1-phosphate + Xanthine in the cytosol. Purine-Nucleoside Phosphorylase (Xanthosine) (EC 2.4.2.-, 2.4.2.1), encoded by g.24393.CDS.2391.
- Adenosine + phosphate <-> Adenine + alpha-D-Ribose 1-phosphate in the cytosol. Purine-Nucleoside Phosphorylase (Adenosine) (EC 2.4.2.1), encoded by g.24393.CDS.2391.
- H2O + xanthosine -> D-ribose + Xanthine in the cytosol. Xanthosine hydrolase (EC 3.2.2.1), encoded by g.24393.CDS.3518 or g.24393.CDS.1012.
- H2O + Xanthosine 5-phosphate -> phosphate + xanthosine in the cytosol. 5-Nucleotidase (XMP) (EC 3.1.3.5), no gene assigned.
- H2O + Inosine -> Hypoxanthine + D-ribose in the cytosol. Inosine hydrolase (EC 3.2.2.1, 3.2.2.2, 3.2.2.8), encoded by g.24393.CDS.1012 or g.24393.CDS.3518.
- ATP + GDP <-> ADP + GTP in the cytosol. Nucleoside-Diphosphate Kinase (ATP:GDP) (EC 2.7.4.6), encoded by g.24393.CDS.1304.
- dAMP(2-) + H2O -> 2-deoxyadenosine + phosphate in the cytosol. 5-Nucleotidase (dAMP) (EC 3.1.3.5, 3.1.3.89), no gene assigned.
- AMP + H2O -> Adenosine + phosphate in the cytosol. 5-Nucleotidase (AMP) (EC 3.1.3.5), no gene assigned.
- Adenosine + ATP -> ADP + AMP + H+ in the cytosol. Adenosine Kinase (EC 2.7.1.20, 2.7.1.74), encoded by g.24393.CDS.3816.
- ADP + Reduced thioredoxin -> dADP + H2O + Oxidized thioredoxin in the cytosol. Ribonucleoside-Diphosphate Reductase (ADP) (EC 1.17.4.1), encoded by g.24393.CDS.5578 or g.24393.CDS.5048.
- GDP + Reduced thioredoxin -> dGDP + H2O + Oxidized thioredoxin in the cytosol. Ribonucleoside-Diphosphate Reductase (GDP) (EC 1.17.4.1), encoded by g.24393.CDS.5578 or g.24393.CDS.5048.
- AMP + dGTP <-> ADP + dGDP in the cytosol. adenylate kinase (dGTP), encoded by 1123242.3.peg.4393 or 1123242.3.peg.7383.
- ATP + dGMP <-> ADP + dGDP in the cytosol. Deoxyguanylate Kinase (dGMP:ATP) (EC 2.7.4.12, 2.7.4.13, 2.7.4.8), encoded by g.24393.CDS.3946 or g.24393.CDS.3946.
- ATP + dGDP <-> ADP + dGTP in the cytosol. Nucleoside-Diphosphate Kinase (ATP:dGDP) (EC 2.7.4.6), encoded by g.24393.CDS.1304.
- dGTP + H2O -> Deoxyguanosine + triphosphate(5-) in the cytosol. Nucleoside triphosphate tripolyhydrolase (EC 3.1.5.1), encoded by g.24393.CDS.4626 or g.24393.CDS.3369.
- ATP + Deoxyguanosine -> ADP + dGMP + H+ in the cytosol. ATP:Deoxyguanosine 5-Phosphotransferase, no gene assigned.
- dGMP + H2O -> Deoxyguanosine + phosphate in the cytosol. 5-Nucleotidase (dGMP) (EC 3.1.3.5, 3.1.3.89), no gene assigned.
- AMP + triphosphate(5-) <-> ADP + Diphosphate in the cytosol. adenylate kinase (Inorganic triphosphate) (EC 2.7.4.3), encoded by g.24393.CDS.7379 or g.24393.CDS.4270.
- Reduced thioredoxin + UDP -> dUDP + H2O + Oxidized thioredoxin in the cytosol. Ribonucleoside-Diphosphate Reductase (UDP) (EC 1.17.4.1), encoded by g.24393.CDS.5578 or g.24393.CDS.5048.
- ATP + H+ + sulfate -> 5-adenylyl sulfate(2-) + Diphosphate in the cytosol. Sulfate Adenylyltransferase (EC 2.7.7.4), encoded by g.24393.CDS.2791 or g.24393.CDS.2194.
- 5-adenylyl sulfate(2-) + ATP -> ADP + H+ + Phosphoadenosine phosphosulfate in the cytosol. Adenylyl-Sulfate Kinase (EC 2.7.1.25), encoded by 1123242.3.peg.1655.
- ATP + Thymidine -> ADP + dTMP + H+ in the cytosol. Thymidine Kinase (ATP:Thymidine) (EC 2.7.1.145, 2.7.1.21), no gene assigned.
- ATP + dTMP -> ADP + dTDP in the cytosol. DTMP Kinase (EC 2.7.4.12, 2.7.4.13, 2.7.4.9), encoded by g.24393.CDS.6568 or g.24393.CDS.924.
- AMP + dTTP <-> ADP + dTDP in the cytosol. adenylate kinase (dTTP), encoded by 1123242.3.peg.4393 or 1123242.3.peg.7383.
- ATP + dTDP <-> ADP + dTTP in the cytosol. Nucleoside-Diphosphate Kinase (ATP:dTDP) (EC 2.7.4.6), encoded by g.24393.CDS.1304.
- dTTP + H2O -> dTMP + H+ + Diphosphate in the cytosol. Nucleoside triphosphate pyrophosphorylase (dttp) (EC 3.6.1.19, 3.6.1.9), no gene assigned.
- ATP + UMP <-> ADP + UDP in the cytosol. UMP Kinase (EC 2.7.4.14, 2.7.4.22, 2.7.4.4), encoded by 1123242.3.peg.4433.
- Cytidine + ITP(3-) -> CMP + H+ + IDP(3-) in the cytosol. ITPcytidine 5-phosphotransferase, encoded by g.24393.CDS.6400 or g.24393.CDS.2065.
- ATP + IDP(3-) <-> ADP + ITP(3-) in the cytosol. Nucleoside-Diphosphate Kinase (ATP:IDP) (EC 2.7.4.6), encoded by g.24393.CDS.1304.